Phosphatidylcholine Biosynthesis PC(20:4(5Z,8Z,11Z,14Z)/14:1(9Z)) (PW151935)

Organism: Bos taurus
Category: Metabolic
Propagated by homology from PW015580

Description
Phosphatidylcholines (PC) are a class of phospholipids that incorporate a phosphocholine headgroup into a diacylglycerol backbone. They are the most abundant phospholipid in eukaryotic cell membranes and has both structural and signalling roles. In eukaryotes, there exist two phosphatidylcholine biosynthesis pathways: the Kennedy pathway and the methylation pathway. The Kennedy pathway begins with the direct phosphorylation of free choline into phosphocholine followed by conversion into CDP-choline and subsequently phosphatidylcholine. It is the major synthesis route in animals. The methylation pathway involves the 3 successive methylations of phosphatidylethanolamine to form phosphatidylcholine. The first reaction of the Kennedy pathway involves the cytosol-localized enzyme choline/ethanolamine kinase catalyzing the conversion of choline into phosphocholine. Second, choline-phosphate cytidylyltransferase, localized to the endoplasmic reticulum membrane, catalyzes the conversion of phosphocholine to CDP-choline. Last, choline/ethanolaminephosphotransferase catalyzes phosphatidylcholine biosynthesis from CDP-choline. It requires either magnesium or manganese ions as cofactors. A parallel Kennedy pathway forms phosphatidylethanolamine from ethanolamine - the only difference being a different enzyme, ethanolamine-phosphate cytidylyltransferase, catalyzing the second step. Phosphatidylethanolamine is also synthesized from phosphatidylserine in the mitochondrial membrane by phosphatidylserine decarboxylase. Phosphatidylethanolamine funnels into the methylation pathway in which phosphatidylethanolamine N-methyltransferase (PEMT) then catalyzes three sequential N-methylation steps to convert phosphatidylethanolamine to phosphatidylcholine. PEMT uses S-adenosyl-L-methionine as a methyl donor.

Reactions among these elements
1. Ethanolamine + Adenosine triphosphate => O-Phosphoethanolamine + Adenosine diphosphate + Hydrogen Ion; catalyst: Choline/ethanolamine kinase
2. Cytidine triphosphate + O-Phosphoethanolamine => Pyrophosphate + CDP-ethanolamine; catalyst: Ethanolamine-phosphate cytidylyltransferase (PCYT2)
3. CDP-ethanolamine + DG(20:4(5Z,8Z,11Z,14Z)/14:1(9Z)/0:0) => Cytidine monophosphate + PE(20:4(5Z,8Z,11Z,14Z)/14:1(9Z)); catalyst: Choline/ethanolaminephosphotransferase
4. S-Adenosylmethionine + PE(20:4(5Z,8Z,11Z,14Z)/14:1(9Z)) => S-Adenosylhomocysteine + PE-NMe(20:4(5Z,8Z,11Z,14Z)/14:1(9Z)); catalyst: Phosphatidylethanolamine N-methyltransferase
5. PE-NMe(20:4(5Z,8Z,11Z,14Z)/14:1(9Z)) + S-Adenosylmethionine => PE-NMe2(20:4(5Z,8Z,11Z,14Z)/14:1(9Z)) + S-Adenosylhomocysteine; catalyst: Phosphatidylethanolamine N-methyltransferase
6. S-Adenosylmethionine + PE-NMe2(20:4(5Z,8Z,11Z,14Z)/14:1(9Z)) => S-Adenosylhomocysteine + PC(20:4(5Z,8Z,11Z,14Z)/14:1(9Z)); catalyst: Phosphatidylethanolamine N-methyltransferase
7. Choline + Adenosine triphosphate => Phosphorylcholine + Adenosine diphosphate; catalyst: Choline/ethanolamine kinase
8. Phosphorylcholine + Cytidine triphosphate + Hydrogen Ion => CDP-Choline + Pyrophosphate; catalyst: Choline-phosphate cytidylyltransferase (PCYT2)
9. CDP-Choline + DG(20:4(5Z,8Z,11Z,14Z)/14:1(9Z)/0:0) => Cytidine monophosphate + Hydrogen Ion + PC(20:4(5Z,8Z,11Z,14Z)/14:1(9Z)); catalyst: Choline/ethanolaminephosphotransferase
10. Phosphorylcholine => CDP-Choline; catalyst: Choline-phosphate cytidylyltransferase A (PCYT2)
11. PS(20:4(5Z,8Z,11Z,14Z)/14:1(9Z)) => PE(20:4(5Z,8Z,11Z,14Z)/14:1(9Z)) + Carbon dioxide; catalyst: Phosphatidylserine decarboxylase

Proteins
Ethanolamine-phosphate cytidylyltransferase (PCYT2, Q5EA75); Phosphatidylethanolamine N-methyltransferase (PEMT, Q7YRH6); Choline-phosphate cytidylyltransferase; Choline/ethanolamine kinase; Choline/EthanolaminePhosphoTransferase

Genes in the diagram
CHKA, CHPT1

Metabolites
Adenosine diphosphate; Adenosine triphosphate; Carbon dioxide; CDP-Choline; CDP-ethanolamine; Choline; Cytidine monophosphate; Cytidine triphosphate; DG(20:4(5Z,8Z,11Z,14Z)/14:1(9Z)/0:0); Ethanolamine; Hydrogen Ion; O-Phosphoethanolamine; PC(20:4(5Z,8Z,11Z,14Z)/14:1(9Z)); PE(20:4(5Z,8Z,11Z,14Z)/14:1(9Z)); PE-NMe(20:4(5Z,8Z,11Z,14Z)/14:1(9Z)); PE-NMe2(20:4(5Z,8Z,11Z,14Z)/14:1(9Z)); Phosphorylcholine; PS(20:4(5Z,8Z,11Z,14Z)/14:1(9Z)); Pyrophosphate; S-Adenosylhomocysteine; S-Adenosylmethionine